Cardiolipin Biosynthesis CL(i-13:0/a-15:0/i-24:0/i-12:0) (SMP0055896, PW056813)

Organism: Homo sapiens
Category: Disease

Summary
Cardiolipin (CL) is an important component of the inner mitochondrial membrane where it constitutes about 20% of the total lipid composition. It is essential for the optimal function of numerous enzymes that are involved in mitochondrial energy metabolism. (Wikipedia) Cardiolipin biosynthesis occurs mainly in the mitochondria, but there also exists an alternative synthesis route for CDP-diacylglycerol that takes place in the endoplasmic reticulum. This second route may supplement this pathway. All membrane-localized enzymes are coloured dark green in the image. First, dihydroxyacetone phosphate (or glycerone phosphate) from glycolysis is used by the cytosolic enzyme glycerol-3-phosphate dehydrogenase [NAD(+)] to synthesize sn-glycerol 3-phosphate. Second, the mitochondrial outer membrane enzyme glycerol-3-phosphate acyltransferase esterifies an acyl-group to the sn-1 position of sn-glycerol 3-phosphate to form 1-acyl-sn-glycerol 3-phosphate (lysophosphatidic acid or LPA). Third, the enzyme 1-acyl-sn-glycerol-3-phosphate acyltransferase converts LPA into phosphatidic acid (PA or 1,2-diacyl-sn-glycerol 3-phosphate) by esterifying an acyl-group to the sn-2 position of the glycerol backbone. PA is then transferred to the inner mitochondrial membrane to continue cardiolipin synthesis. Fourth, magnesium-dependent phosphatidate cytidylyltransferase catalyzes the conversion of PA into CDP-diacylglycerol. Fifth, CDP-diacylglycerol--glycerol-3-phosphate 3-phosphatidyltransferase synthesizes phosphatidylglycerophosphate (PGP). Sixth, phosphatidylglycerophosphatase and protein-tyrosine phosphatase dephosphorylates PGP to form phosphatidylglycerol (PG). Last, cardiolipin synthase catalyzes the synthesis of cardiolipin by transferring a phosphatidyl group from a second CDP-diacylglycerol to PG. It requires a divalent metal cation cofactor. Newly synthesized cardiolipins undergo remodeling, a process carried out by the enzyme tafazzin. A mutated tafazzin gene disrupts this post-synthetic remodeling and causes Barth syndrome (BTHS), an X-linked human disease (PMID: 16973164). BTHS patients seem to lack acyl specificity and consequently, many potential cardiolipin species can exist (PMID: 16226238).

Steps
1. NADH + Dihydroxyacetone phosphate + Hydrogen Ion => NAD + Glycerol 3-phosphate; catalysed by Glycerol-3-phosphate dehydrogenase [NAD(+)], cytoplasmic (GPD1)
2. Isotridecanoyl-CoA + Glycerol 3-phosphate => Coenzyme A + LPA(i-13:0/0:0); catalysed by Glycerol-3-phosphate acyltransferase 1, mitochondrial (GPAM)
3. LPA(i-13:0/0:0) + Anteisopentadecanoyl-CoA => Coenzyme A + PA(i-13:0/a-15:0); catalysed by 1-acyl-sn-glycerol-3-phosphate acyltransferase epsilon (AGPAT5)
4. Cytidine triphosphate + PA(i-13:0/a-15:0) => CDP-DG(i-13:0/a-15:0) + Pyrophosphate; catalysed by Phosphatidate cytidylyltransferase 2 (CDS2); EC 2.7.7.41
5. CDP-DG(i-13:0/a-15:0) + Glycerol 3-phosphate => PGP(i-13:0/a-15:0) + Cytidine monophosphate; catalysed by CDP-diacylglycerol--glycerol-3-phosphate 3-phosphatidyltransferase, mitochondrial (PGS1); EC 2.7.8.5
6. PGP(i-13:0/a-15:0) + Water => PG(i-13:0/a-15:0) + Phosphate; catalysed by Phosphatidylglycerophosphatase and protein-tyrosine phosphatase 1 (PTPMT1)
7. PG(i-13:0/a-15:0) + CDP-DG(i-24:0/i-12:0) => Cytidine monophosphate + CL(i-13:0/a-15:0/i-24:0/i-12:0); catalysed by Cardiolipin synthase (CRLS1)

Linked pathways
Glycolysis via Dihydroxyacetone phosphate

Proteins
Phosphatidate cytidylyltransferase 2 (CDS2, O95674); Cardiolipin synthase (CRLS1, Q9UJA2); CDP-diacylglycerol--glycerol-3-phosphate 3-phosphatidyltransferase, mitochondrial (PGS1, Q32NB8); Glycerol-3-phosphate acyltransferase 1, mitochondrial (GPAM, Q9HCL2); Glycerol-3-phosphate dehydrogenase [NAD(+)], cytoplasmic (GPD1, P21695); Phosphatidylglycerophosphatase and protein-tyrosine phosphatase 1 (PTPMT1, Q8WUK0); 1-acyl-sn-glycerol-3-phosphate acyltransferase epsilon (AGPAT5, Q9NUQ2)

Metabolites
Anteisopentadecanoyl-CoA; CDP-DG(i-13:0/a-15:0); CDP-DG(i-24:0/i-12:0); CL(i-13:0/a-15:0/i-24:0/i-12:0); Coenzyme A; Cytidine monophosphate; Cytidine triphosphate; Dihydroxyacetone phosphate; Glycerol 3-phosphate; Hydrogen Ion; Isotridecanoyl-CoA; LPA(i-13:0/0:0); NAD; NADH; PA(i-13:0/a-15:0); PG(i-13:0/a-15:0); PGP(i-13:0/a-15:0); Phosphate; Pyrophosphate; Water

References
PMID 16678169, PMID 21173190, PMID 22409430, PMID 18238778, PMID 16460752, PMID 24549054, PMID 7772607, PMID 14702039, PMID 17974005